# Metabolic pathways - Struthio camelus australis (South African ostrich) (part 11 of 12)
KEGG pathway scam01100
Organism: Struthio camelus australis (South African ostrich) (Eukaryotes > Animals > Birds > Palaeognathae)
Projected from a reference pathway through KEGG orthologs, so not all of it need apply to this organism.

Further reactions
- alpha-D-Galactosyl-(1->4)-beta-D-galactosyl-(1->4)-beta-D-glucosyl-(1<->1)-ceramide <=> Lactosylceramide. alpha-D-Galactosyl-(1->4)-beta-D-galactosyl-(1->4)-beta-D-glucosyl-(1<->1)-ceramide + H2O <=> D-Galactose + Lactosylceramide (R03618, EC 3.2.1.22). Catalysed by alpha-galactosidase: GLA.
- (2S,3S)-3-Hydroxy-2-methylbutanoyl-CoA <=> 2-Methylacetoacetyl-CoA. (2S,3S)-3-Hydroxy-2-methylbutanoyl-CoA + NAD+ <=> 2-Methylacetoacetyl-CoA + NADH + H+ (R04203, EC 1.1.1.35). Catalysed by 3-hydroxyacyl-CoA dehydrogenase: HADH; enoyl-CoA hydratase / 3-hydroxyacyl-CoA dehydrogenase / 3,2-trans-enoyl-CoA isomerase: EHHADH.
- (2S,3S)-3-Hydroxy-2-methylbutanoyl-CoA <=> 2-Methylbut-2-enoyl-CoA. (2S,3S)-3-Hydroxy-2-methylbutanoyl-CoA <=> 2-Methylbut-2-enoyl-CoA + H2O (R04204, EC 4.2.1.17). Catalysed by enoyl-CoA hydratase: ECHS1; enoyl-CoA hydratase / 3-hydroxyacyl-CoA dehydrogenase / 3,2-trans-enoyl-CoA isomerase: EHHADH; enoyl-CoA hydratase / long-chain 3-hydroxyacyl-CoA dehydrogenase: HADHA.
- 2-Methylbut-2-enoyl-CoA <=> (S)-2-Methylbutanoyl-CoA. (S)-2-Methylbutanoyl-CoA + Acceptor <=> 2-Methylbut-2-enoyl-CoA + Reduced acceptor (R03172, EC 1.3.8.1, 1.3.8.5, 1.3.8.7). Catalysed by butyryl-CoA dehydrogenase: ACADS; acyl-CoA dehydrogenase: ACADM; short-chain 2-methylacyl-CoA dehydrogenase: ACADSB.
- 2-Aminoethylphosphonate <=> CMP-2-aminoethylphosphonate. CTP + 2-Aminoethylphosphonate <=> Diphosphate + CMP-2-aminoethylphosphonate (R04247, EC 2.7.7.14). Catalysed by ethanolamine-phosphate cytidylyltransferase: PCYT2.
- CMP-2-aminoethylphosphonate <=> Diacylglyceryl-2-aminoethylphosphonate. CMP-2-aminoethylphosphonate + 1,2-Diacyl-sn-glycerol <=> CMP + Diacylglyceryl-2-aminoethylphosphonate (R04920, EC 2.7.8.1). Catalysed by ethanolaminephosphotransferase: EPT1, 104149459; choline/ethanolamine phosphotransferase: CEPT1.
- trans-3-Hydroxy-L-proline <=> 1-Pyrroline-2-carboxylate. trans-3-Hydroxy-L-proline <=> 1-Pyrroline-2-carboxylate + H2O (R04374, EC 4.2.1.77). Catalysed by trans-L-3-hydroxyproline dehydratase: L3HYPDH (104141431).
- O-1-Alk-1-enyl-2-acyl-sn-glycero-3-phosphoethanolamine <=> 1-Alkyl-2-acylglycerophosphoethanolamine. 1-Alkyl-2-acylglycerophosphoethanolamine + 2 Ferrocytochrome b5 + Oxygen + 2 H+ <=> O-1-Alk-1-enyl-2-acyl-sn-glycero-3-phosphoethanolamine + 2 Ferricytochrome b5 + 2 H2O (R04571, EC 1.14.19.77). Catalysed by plasmanylethanolamine desaturase: 104150059.
- O-1-Alk-1-enyl-2-acyl-sn-glycero-3-phosphoethanolamine <=> 1-Alkenyl-2-acylglycerol. O-1-Alk-1-enyl-2-acyl-sn-glycero-3-phosphoethanolamine + CMP <=> 1-Alkenyl-2-acylglycerol + CDP-ethanolamine (R07384, EC 2.7.8.1). Catalysed by ethanolaminephosphotransferase: EPT1, 104149459; choline/ethanolamine phosphotransferase: CEPT1.
- O-1-Alk-1-enyl-2-acyl-sn-glycero-3-phosphoethanolamine <=> 2-Acyl-1-(1-alkenyl)-sn-glycero-3-phosphate. O-1-Alk-1-enyl-2-acyl-sn-glycero-3-phosphoethanolamine + H2O <=> 2-Acyl-1-(1-alkenyl)-sn-glycero-3-phosphate + Ethanolamine (R07385, EC 3.1.4.4). Catalysed by phospholipase D1/2: PLD1; phospholipase D3/4: PLD3, PLD4.
- Phosphatidylinositol-3,4,5-trisphosphate <=> 1-Phosphatidyl-D-myo-inositol 4,5-bisphosphate. Phosphatidylinositol-3,4,5-trisphosphate + H2O <=> 1-Phosphatidyl-D-myo-inositol 4,5-bisphosphate + Orthophosphate (R04513, EC 3.1.3.67). Catalysed by phosphatidylinositol-3,4,5-trisphosphate 3-phosphatase and dual-specificity protein phosphatase PTEN: PTEN.
- Phosphatidylinositol-3,4,5-trisphosphate <=> 1-Phosphatidyl-D-myo-inositol 4,5-bisphosphate. ATP + 1-Phosphatidyl-D-myo-inositol 4,5-bisphosphate <=> ADP + Phosphatidylinositol-3,4,5-trisphosphate (R04545, EC 2.7.1.153). Catalysed by phosphatidylinositol-4,5-bisphosphate 3-kinase catalytic subunit alpha/beta/delta: PIK3CD (104141884), PIK3CB (104143574), PIK3CA (104149966); phosphatidylinositol-4,5-bisphosphate 3-kinase catalytic subunit gamma: PIK3CG (104138394).
- D-Galactosyl-N-acetyl-D-galactosaminyl-(N-acetylneuraminyl)-D-galactosyl-D-glucosylceramide <=> N-Acetyl-D-galactosaminyl-(N-acetylneuraminyl)-D-galactosyl-D-glucosylceramide. D-Galactosyl-N-acetyl-D-galactosaminyl-(N-acetylneuraminyl)-D-galactosyl-D-glucosylceramide + H2O <=> N-Acetyl-D-galactosaminyl-(N-acetylneuraminyl)-D-galactosyl-D-glucosylceramide + D-Galactose (R04633, EC 3.2.1.23). Catalysed by beta-galactosidase: GLB1.
- N-Acetyl-D-galactosaminyl-(N-acetylneuraminyl)-D-galactosyl-D-glucosylceramide <=> GM3. N-Acetyl-D-galactosaminyl-(N-acetylneuraminyl)-D-galactosyl-D-glucosylceramide + H2O <=> GM3 + N-Acetyl-D-galactosamine (R04586, EC 3.2.1.52). Catalysed by hexosaminidase: HEXA, HEXB.
- GM3 <=> Lactosylceramide. Lactosylceramide + N-Acetylneuraminate <=> GM3 + H2O (R03491, EC 3.2.1.18). Catalysed by sialidase-2/3/4: NEU4, NEU2.
- 17alpha,21-Dihydroxy-5beta-pregnane-3,11,20-trione <=> Cortisone. 17alpha,21-Dihydroxy-5beta-pregnane-3,11,20-trione + NADP+ <=> Cortisone + NADPH + H+ (R02893, EC 1.3.1.3). Catalysed by 3-oxo-5-beta-steroid 4-dehydrogenase: AKR1D1.
- Dihydrocortisol <=> Cortisol. Dihydrocortisol + NADP+ <=> Cortisol + NADPH + H+ (R02841, EC 1.3.1.3). Catalysed by 3-oxo-5-beta-steroid 4-dehydrogenase: AKR1D1.
- 21-Deoxycortisol <=> 11beta-Hydroxyprogesterone. 21-Deoxycortisol + [Oxidized NADPH---hemoprotein reductase] + H2O <=> 11beta-Hydroxyprogesterone + [Reduced NADPH---hemoprotein reductase] + Oxygen (R04852, EC 1.14.14.19). Catalysed by steroid 17alpha-monooxygenase / 17alpha-hydroxyprogesterone deacetylase: 104138131.
- 5-Hydroxyindoleacetaldehyde <=> 5-Hydroxyindoleacetate. 5-Hydroxyindoleacetaldehyde + NAD+ + H2O <=> 5-Hydroxyindoleacetate + H+ + NADH (R04903, EC 1.2.1.3). Catalysed by aldehyde dehydrogenase (NAD+): 104142835, ALDH2; aldehyde dehydrogenase family 9 member A1: ALDH9A1; aldehyde dehydrogenase family 7 member A1: ALDH7A1.
- 5-Hydroxyindoleacetaldehyde <=> 5-Hydroxyindoleacetate. 5-Hydroxyindoleacetaldehyde + Oxygen + H2O <=> 5-Hydroxyindoleacetate + Hydrogen peroxide (R04904, EC 1.2.3.1). Catalysed by aldehyde oxidase: AOX1, 104150187.
- 5-Hydroxykynurenamine <=> 4,6-Dihydroxyquinoline. 5-Hydroxykynurenamine + H2O + Oxygen <=> 4,6-Dihydroxyquinoline + Ammonia + Hydrogen peroxide + H2O (R04908, EC 1.4.3.4). Catalysed by monoamine oxidase: MAOB, 104147136.
- 5-Hydroxykynurenamine <=> 5-Hydroxykynurenine. 5-Hydroxykynurenamine + CO2 <=> 5-Hydroxykynurenine (R04909, EC 4.1.1.28). Catalysed by aromatic-L-amino-acid/L-tryptophan decarboxylase: DDC.
- Se-Methyl-L-selenocysteine <=> Methaneselenol. Se-Methyl-L-selenocysteine + H2O <=> Pyruvate + Ammonia + Methaneselenol (R09366, EC 4.4.1.1, 4.4.1.13). Catalysed by kynurenine---oxoglutarate transaminase / cysteine-S-conjugate beta-lyase / glutamine---phenylpyruvate transaminase: CCBL2, CCBL1; cystathionine gamma-lyase: CTH.
- L-Selenocystathionine <=> Selenohomocysteine. L-Selenocystathionine + H2O <=> Selenohomocysteine + Ammonia + Pyruvate (R04941, EC 4.4.1.13). Catalysed by kynurenine---oxoglutarate transaminase / cysteine-S-conjugate beta-lyase / glutamine---phenylpyruvate transaminase: CCBL2, CCBL1.
- Selenohomocysteine <=> L-Selenomethionine. Selenohomocysteine + 5-Methyltetrahydropteroyltri-L-glutamate <=> L-Selenomethionine + Tetrahydropteroyltri-L-glutamate (R09365, EC 2.1.1.13). Catalysed by 5-methyltetrahydrofolate--homocysteine methyltransferase: MTR.
- L-Selenomethionine <=> Methaneselenol. L-Selenomethionine + H2O <=> Methaneselenol + Ammonia + 2-Oxobutanoate (R04770, EC 4.4.1.1). Catalysed by cystathionine gamma-lyase: CTH.
- L-Selenomethionine <=> Selenomethionyl-tRNA(Met). ATP + L-Selenomethionine + tRNA(Met) <=> AMP + Diphosphate + Selenomethionyl-tRNA(Met) (R04773, EC 6.1.1.10). Catalysed by methionyl-tRNA synthetase: MARS2 (104142875), MARS (104144390).
- D-Urobilinogen <=> Bilirubin beta-diglucuronide. Bilirubin beta-diglucuronide + 2 H2O + 3 Reduced acceptor <=> D-Urobilinogen + 2 D-Glucuronate + 3 Acceptor (R04979, EC 3.2.1.31). Catalysed by beta-glucuronidase: GUSB.
- GA1 <=> GA2. GA1 + H2O <=> GA2 + D-Galactose (R05112, EC 3.2.1.23). Catalysed by beta-galactosidase: GLB1.
- GA2 <=> Lactosylceramide. GA2 + H2O <=> Lactosylceramide + N-Acetyl-D-galactosamine (R03492, EC 3.2.1.52). Catalysed by hexosaminidase: HEXA, HEXB.
- trans-3-Chloroacrylic acid <=> trans-3-Chloroallyl aldehyde. trans-3-Chloroallyl aldehyde + H2O <=> trans-3-Chloroacrylic acid + 2 H+ (R05237, EC 1.2.1.3). Catalysed by aldehyde dehydrogenase (NAD+): 104142835, ALDH2.
- trans-3-Chloroallyl aldehyde <=> trans-3-Chloro-2-propene-1-ol. trans-3-Chloro-2-propene-1-ol + NAD+ <=> trans-3-Chloroallyl aldehyde + NADH + H+ (R05233, EC 1.1.1.1). Catalysed by S-(hydroxymethyl)glutathione dehydrogenase / alcohol dehydrogenase: ADH5.
- cis-3-Chloroacrylic acid <=> cis-3-Chloroallyl aldehyde. cis-3-Chloroallyl aldehyde + H2O <=> cis-3-Chloroacrylic acid + 2 H+ (R05238, EC 1.2.1.3). Catalysed by aldehyde dehydrogenase (NAD+): 104142835, ALDH2.
- cis-3-Chloroallyl aldehyde <=> cis-3-Chloro-2-propene-1-ol. cis-3-Chloro-2-propene-1-ol + NAD+ <=> cis-3-Chloroallyl aldehyde + NADH + H+ (R05234, EC 1.1.1.1). Catalysed by S-(hydroxymethyl)glutathione dehydrogenase / alcohol dehydrogenase: ADH5.
- Chloroacetic acid <=> Chloroacetaldehyde. Chloroacetaldehyde + NAD+ + H2O <=> Chloroacetic acid + NADH + H+ (R05286, EC 1.2.1.3). Catalysed by aldehyde dehydrogenase (NAD+): 104142835, ALDH2.
- 1-Phosphatidyl-1D-myo-inositol 3,5-bisphosphate <=> 1-Phosphatidyl-1D-myo-inositol 3-phosphate. ATP + 1-Phosphatidyl-1D-myo-inositol 3-phosphate <=> ADP + 1-Phosphatidyl-1D-myo-inositol 3,5-bisphosphate (R05802, EC 2.7.1.150). Catalysed by 1-phosphatidylinositol-3-phosphate 5-kinase: PIKFYVE (104153008).
- Sialyl-Tn antigen <=> Tn antigen. CMP-N-acetylneuraminate + Tn antigen <=> CMP + Sialyl-Tn antigen (R05911, EC 2.4.3.3). Catalysed by alpha-N-acetylgalactosaminide alpha-2,6-sialyltransferase (sialyltransferase 7A): ST6GALNAC1.
- GT1aalpha <=> GD1a. CMP-N-acetylneuraminate + GD1a <=> CMP + GT1aalpha (R05945). Catalysed by N-acetylgalactosaminide alpha-2,6-sialyltransferase (sialyltransferase 7F): 104137779.
- GQ1balpha <=> GT1b. CMP-N-acetylneuraminate + GT1b <=> CMP + GQ1balpha (R05951). Catalysed by N-acetylgalactosaminide alpha-2,6-sialyltransferase (sialyltransferase 7F): 104137779.
- GD1a <=> GM1b. CMP-N-acetylneuraminate + GM1b <=> CMP + GD1a (R05959, EC 2.4.3.7). Catalysed by N-acetylgalactosaminide alpha-2,6-sialyltransferase (sialyltransferase 7C): ST6GALNAC3; N-acetylgalactosaminide alpha-2,6-sialyltransferase (sialyltransferase 7E): ST6GALNAC5 (104141452); N-acetylgalactosaminide alpha-2,6-sialyltransferase (sialyltransferase 7F): 104137779.
- Forssman antigen <=> Globoside. UDP-N-acetyl-D-galactosamine + Globoside <=> UDP + Forssman antigen (R05965, EC 2.4.1.88). Catalysed by globoside alpha-N-acetylgalactosaminyltransferase: GBGT1.
- Forssman antigen <=> Globoside. H2O + Forssman antigen <=> N-Acetyl-D-galactosamine + Globoside (R05966, EC 3.2.1.49). Catalysed by alpha-N-acetylgalactosaminidase: NAGA (104137914).
- Sialyl-3-paragloboside <=> IV3NeuAc,III3Fuc-nLc4Cer. GDP-L-fucose + Sialyl-3-paragloboside <=> GDP + IV3NeuAc,III3Fuc-nLc4Cer (R06075, EC 2.4.1.65, 2.4.1.-). Catalysed by galactoside 3(4)-fucosyltransferase 3: 104145769; galactoside alpha-1,3-fucosyltransferase 7: FUT7 (104139741).
- Fuc-Lc4Cer <=> Lc4Cer. GDP-L-fucose + Lc4Cer <=> GDP + Fuc-Lc4Cer (R06155, EC 2.4.1.65). Catalysed by galactoside 3(4)-fucosyltransferase 3: 104145769.
- Type IA glycolipid <=> ALeb glycolipid. GDP-L-fucose + Type IA glycolipid <=> GDP + ALeb glycolipid (R06162, EC 2.4.1.65). Catalysed by galactoside 3(4)-fucosyltransferase 3: 104145769.
- L-Allothreonine <=> Glycine. L-Allothreonine <=> Glycine + Acetaldehyde (R06171, EC 4.1.2.48). Catalysed by threonine aldolase: 104140202.
- 20-HETE <=> Arachidonate. Arachidonate + [Reduced NADPH---hemoprotein reductase] + Oxygen <=> 20-HETE + [Oxidized NADPH---hemoprotein reductase] + H2O (R07041, EC 1.14.14.80). Catalysed by long-chain fatty acid omega-monooxygenase: 104153468.
- 11H-14,15-EETA <=> 15(S)-HPETE. 15(S)-HPETE <=> 11H-14,15-EETA (R07043, EC 1.14.14.1). Catalysed by cytochrome P450 family 2 subfamily C: 104141787, 104143382; cytochrome P450 family 2 subfamily J: 104152907, 104153320.
- 15(S)-HPETE <=> (15S)-15-Hydroxy-5,8,11-cis-13-trans-eicosatetraenoate. 2 Glutathione + 15(S)-HPETE <=> Glutathione disulfide + (15S)-15-Hydroxy-5,8,11-cis-13-trans-eicosatetraenoate + H2O (R07035, EC 1.11.1.12). Catalysed by phospholipid-hydroperoxide glutathione peroxidase: GPX4.
- 15(S)-HPETE <=> 15H-11,12-EETA (R07042, EC 1.14.14.1). Catalysed by cytochrome P450 family 2 subfamily C: 104141787, 104143382; cytochrome P450 family 2 subfamily J: 104152907, 104153320.
- 15H-11,12-EETA <=> 11,12,15-THETA. 15H-11,12-EETA + H2O <=> 11,12,15-THETA (R07044, EC 1.14.14.1). Catalysed by cytochrome P450 family 2 subfamily J: 104152907, 104153320.
- 11H-14,15-EETA <=> 11,14,15-THETA. 11H-14,15-EETA + H2O <=> 11,14,15-THETA (R07045, EC 1.14.14.1). Catalysed by cytochrome P450 family 2 subfamily J: 104152907, 104153320.
- 19(S)-HETE <=> Arachidonate. Arachidonate + [Reduced NADPH---hemoprotein reductase] + Oxygen <=> 19(S)-HETE + [Oxidized NADPH---hemoprotein reductase] + H2O (R07046, EC 1.14.14.1, 1.14.14.80). Catalysed by cytochrome P450 family 2 subfamily J: 104152907, 104153320; long-chain fatty acid omega-monooxygenase: 104153468.
- 9(10)-EpOME <=> Linoleate. Linoleate + Oxygen + NADPH + H+ <=> 9(10)-EpOME + NADP+ + H2O (R07055, EC 1.14.14.1). Catalysed by cytochrome P450 family 2 subfamily C: 104141787, 104143382; cytochrome P450 family 2 subfamily J: 104152907, 104153320; cytochrome P450 family 3 subfamily A: 104153925.
- 12(13)-EpOME <=> Linoleate. Linoleate + Oxygen + NADPH + H+ <=> 12(13)-EpOME + NADP+ + H2O (R07056, EC 1.14.14.1). Catalysed by cytochrome P450 family 2 subfamily C: 104141787, 104143382; cytochrome P450 family 2 subfamily J: 104152907, 104153320; cytochrome P450 family 3 subfamily A: 104153925.
- 1-(1-Alkenyl)-sn-glycero-3-phosphoethanolamine <=> O-1-Alk-1-enyl-2-acyl-sn-glycero-3-phosphoethanolamine. O-1-Alk-1-enyl-2-acyl-sn-glycero-3-phosphoethanolamine + H2O <=> 1-(1-Alkenyl)-sn-glycero-3-phosphoethanolamine + Carboxylate (R07379, EC 3.1.1.4). Catalysed by secretory phospholipase A2: PLA2G12A, 104144265, PLA2G12B, PLA2G3, 104149142, 104149154, PLA2G10, PLA2G1B; phospholipase B1, membrane-associated: PLB1; cytosolic phospholipase A2: PLA2G4A, 104150403, 104150404, 104150405, PLA2G4B, 104150428, 104150429, 104150430, 104150431, 104150432, 104150433; calcium-independent phospholipase A2: PLA2G6.
- 1-(1-Alkenyl)-sn-glycero-3-phosphoethanolamine <=> 1-(1-Alkenyl)-sn-glycerol. 1-(1-Alkenyl)-sn-glycero-3-phosphoethanolamine + H2O <=> 1-(1-Alkenyl)-sn-glycerol + Ethanolamine phosphate (R07380, EC 3.1.4.-). Catalysed by ectonucleotide pyrophosphatase/phosphodiesterase family member 6: ENPP6 (104145226).
- 1-(1-Alkenyl)-sn-glycero-3-phosphoethanolamine <=> 1-(1-Alkenyl)-sn-glycero-3-phosphate. 1-(1-Alkenyl)-sn-glycero-3-phosphoethanolamine + H2O <=> 1-(1-Alkenyl)-sn-glycero-3-phosphate + Ethanolamine (R07388, EC 3.1.4.39). Catalysed by ectonucleotide pyrophosphatase/phosphodiesterase family member 2: ENPP2 (104149419); lysophospholipase D: GDPD1 (104142777).
- 9-cis-Retinal <=> 9-cis-Retinoic acid. 9-cis-Retinal + Oxygen + H2O <=> 9-cis-Retinoic acid + Hydrogen peroxide (R08384, EC 1.2.3.1). Catalysed by aldehyde oxidase: AOX1, 104150187.
- 9-cis-Retinal <=> 9-cis-Retinoic acid. 9-cis-Retinal + NAD+ + H2O <=> 9-cis-Retinoic acid + NADH + H+ (R08385, EC 1.2.1.36). Catalysed by retinal dehydrogenase: ALDH1A3, ALDH1A2, ALDH1A1, 104150505.
- 9-cis-Retinol <=> 9-cis-Retinal. 9-cis-Retinol + NADP+ <=> 9-cis-Retinal + NADPH + H+ (R08383, EC 1.1.1.-). Catalysed by retinol dehydrogenase 12: 104140251.
- Allopregnanolone <=> 5alpha-Pregnane-3alpha,17alpha-diol-20-one. Allopregnanolone + [Reduced NADPH---hemoprotein reductase] + Oxygen <=> 5alpha-Pregnane-3alpha,17alpha-diol-20-one + [Oxidized NADPH---hemoprotein reductase] + H2O (R13213, EC 1.14.14.19). Catalysed by steroid 17alpha-monooxygenase / 17alpha-hydroxyprogesterone deacetylase: 104138131.
- N-Acetyl-D-galactosamine <=> N-Acetyl-alpha-D-galactosamine 1-phosphate. N-Acetyl-D-galactosamine + ATP <=> N-Acetyl-alpha-D-galactosamine 1-phosphate + ADP (R08967, EC 2.7.1.157). Catalysed by N-acetylgalactosamine kinase: GALK2 (104148254).
- Links Long-chain acyl-CoA and CoA. Long-chain acyl-CoA + H2O <=> Long-chain fatty acid + CoA (R09450, EC 3.1.2.2). Catalysed by acyl-coenzyme A thioesterase 1/2/4: 104141224, 104141225, 104150401; acyl-coenzyme A thioesterase THEM4: 104139779; acyl-coenzyme A thioesterase 7: ACOT7; acyl-coenzyme A thioesterase MBLAC2: MBLAC2 (104150543).
- Phosphatidylinositol-3,4,5-trisphosphate <=> 1-Phosphatidyl-1D-myo-inositol 3,4-bisphosphate. Phosphatidylinositol-3,4,5-trisphosphate + H2O <=> 1-Phosphatidyl-1D-myo-inositol 3,4-bisphosphate + Orthophosphate (R09827, EC 3.1.3.36, 3.1.3.86). Catalysed by inositol polyphosphate 5-phosphatase INPP5B/F: OCRL, 104151541; phosphatidylinositol-3,4,5-trisphosphate 5-phosphatase 1: INPP5D (104140767); phosphatidylinositol-3,4,5-trisphosphate 5-phosphatase 2: INPPL1 (104152364); inositol polyphosphate 5-phosphatase INPP5E: INPP5E; synaptojanin: SYNJ1, SYNJ2.
- Leukotriene C4 <=> Leukotriene D4. Leukotriene C4 + H2O <=> Leukotriene D4 + L-Glutamate (R09875, EC 3.4.19.14). Catalysed by gamma-glutamyltranspeptidase / glutathione hydrolase / leukotriene-C4 hydrolase: GGT5, GGT1.
- 2,3-Epoxymenaquinone <=> Menaquinol. 2,3-Epoxymenaquinone + Gla protein + H2O <=> Menaquinol + Gla protein precursor + CO2 + Oxygen (R09991, EC 4.1.1.90). Catalysed by vitamin K-dependent gamma-carboxylase: GGCX.
- 2,3-Epoxymenaquinone <=> Menaquinone. 2,3-Epoxymenaquinone + Dithiothreitol <=> Menaquinone + Oxidized dithiothreitol + H2O (R09992, EC 1.17.4.4). Catalysed by vitamin-K-epoxide reductase (warfarin-sensitive): VKORC1L1.
- N-Acetylaspartylglutamylglutamate <=> N-Acetylaspartylglutamate. N-Acetylaspartylglutamylglutamate + H2O <=> N-Acetylaspartylglutamate + L-Glutamate (R10688, EC 3.4.17.21). Catalysed by glutamate carboxypeptidase II (folate hydrolase 1): 104153277.
- N-Acetylaspartylglutamate <=> N-Acetyl-L-aspartate. ATP + N-Acetyl-L-aspartate + L-Glutamate <=> ADP + Orthophosphate + N-Acetylaspartylglutamate (R10678, EC 6.3.2.41). Catalysed by beta-citrylglutamate/N-acetylaspartylglutamate synthase: RIMKLB.
- N-Acetylaspartylglutamate <=> N-Acetyl-L-aspartate. N-Acetylaspartylglutamate + H2O <=> N-Acetyl-L-aspartate + L-Glutamate (R10687, EC 3.4.17.21). Catalysed by glutamate carboxypeptidase II (folate hydrolase 1): 104153277.
- Very-long-chain (3R)-3-hydroxyacyl-CoA <=> Very-long-chain 3-oxoacyl-CoA. Very-long-chain (3R)-3-hydroxyacyl-CoA + NADP+ <=> Very-long-chain 3-oxoacyl-CoA + NADPH + H+ (R10826, EC 1.1.1.330). Catalysed by 17beta-estradiol 17-dehydrogenase / very-long-chain 3-oxoacyl-CoA reductase: HSD17B12.
- Very-long-chain (3R)-3-hydroxyacyl-CoA <=> Very-long-chain trans-2,3-dehydroacyl-CoA. Very-long-chain (3R)-3-hydroxyacyl-CoA <=> Very-long-chain trans-2,3-dehydroacyl-CoA + H2O (R10827, EC 4.2.1.134). Catalysed by very-long-chain (3R)-3-hydroxyacyl-CoA dehydratase: PTPLA (104143284), PTPLAD2 (104145482), PTPLAD1 (104148368), PTPLB (104151132).
- 1-Phosphatidyl-1D-myo-inositol 3,5-bisphosphate <=> 1-Phosphatidyl-1D-myo-inositol 5-phosphate. 1-Phosphatidyl-1D-myo-inositol 3,5-bisphosphate + H2O <=> 1-Phosphatidyl-1D-myo-inositol 5-phosphate + Orthophosphate (R10928, EC 3.1.3.95). Catalysed by myotubularin: MTM1; myotubularin-related protein 1/2: MTMR1 (104142199), MTMR2 (104154001); myotubularin-related protein 3/4: MTMR3 (104141131), MTMR4 (104146226); myotubularin-related protein 6/7/8: MTMR7 (104138344), MTMR8 (104150952), MTMR6 (104151653); myotubularin-related protein 14: MTMR14 (104140525).
- 1-Phosphatidyl-1D-myo-inositol 5-phosphate <=> 1-Phosphatidyl-D-myo-inositol 4,5-bisphosphate. ATP + 1-Phosphatidyl-1D-myo-inositol 5-phosphate <=> ADP + 1-Phosphatidyl-D-myo-inositol 4,5-bisphosphate (R05803, EC 2.7.1.149). Catalysed by 1-phosphatidylinositol-5-phosphate 4-kinase: PIP4K2A (104143267), PIP4K2B (104148081), PIP4K2C (104148650).
- (S)-2-Aminobutanoate <=> 2-Oxobutanoate. (S)-2-Aminobutanoate + 2-Oxoglutarate <=> 2-Oxobutanoate + L-Glutamate (R10991, EC 2.6.1.42). Catalysed by branched-chain amino acid aminotransferase: BCAT1.
- (S)-2-Aminobutanoate <=> 2-Oxobutanoate. L-Alanine + 2-Oxobutanoate <=> Pyruvate + (S)-2-Aminobutanoate (R10992, EC 2.6.1.44). Catalysed by alanine-glyoxylate transaminase / (R)-3-amino-2-methylpropionate-pyruvate transaminase: AGXT2.
- (S)-2-Aminobutanoate <=> gamma-L-Glutamyl-L-2-aminobutyrate. ATP + L-Glutamate + (S)-2-Aminobutanoate <=> ADP + Orthophosphate + gamma-L-Glutamyl-L-2-aminobutyrate (R10993, EC 6.3.2.2). Catalysed by glutamate---cysteine ligase catalytic subunit: GCLC; glutamate---cysteine ligase regulatory subunit: GCLM.
- gamma-L-Glutamyl-L-2-aminobutyrate <=> Ophthalmate. ATP + gamma-L-Glutamyl-L-2-aminobutyrate + Glycine <=> ADP + Orthophosphate + Ophthalmate (R10994, EC 6.3.2.3). Catalysed by glutathione synthase: GSS.
- 1-Phosphatidyl-1D-myo-inositol 3,5-bisphosphate <=> 1-Phosphatidyl-1D-myo-inositol 3-phosphate. 1-Phosphatidyl-1D-myo-inositol 3,5-bisphosphate + H2O <=> 1-Phosphatidyl-1D-myo-inositol 3-phosphate + Orthophosphate (R12124, EC 3.1.3.-). Catalysed by phosphatidylinositol 3,5-bisphosphate 5-phosphatase: FIG4 (104145459).
- Polyprenol <=> Dolichol. Dolichol + NADP+ <=> Polyprenol + NADPH + H+ (R12299, EC 1.3.1.94). Catalysed by 3-oxo-5-alpha-steroid 4-dehydrogenase 3 / polyprenol reductase: SRD5A3.
- Dolichol <=> Dolichyl phosphate. CTP + Dolichol <=> CDP + Dolichyl phosphate (R01018, EC 2.7.1.108). Catalysed by dolichol kinase: DOLK (104150656).
- Dolichol <=> Dolichal. Dolichol + NADP+ <=> Dolichal + NADPH + H+ (R13403, EC 1.1.1.441). Catalysed by polyprenol dehydrogenase [NAD(P)H]: DHRSX (104138727).
- Dolichal <=> ditrans,polycis-Polyprenal. Dolichal + NADP+ <=> ditrans,polycis-Polyprenal + NADPH + H+ (R13444, EC 1.3.1.94). Catalysed by 3-oxo-5-alpha-steroid 4-dehydrogenase 3 / polyprenol reductase: SRD5A3.
- C22972 <=> C22966 + Hexadecanoic acid. C22972 + H2O <=> C22966 + Hexadecanoic acid (R12687, EC 3.-.-.-). Catalysed by GPI inositol-deacylase: PGAP1.
- Type II A antigen <=> III3,IV2Fuca,IV3GalNAca-nLc4-Cer. Type II A antigen + GDP-L-fucose <=> III3,IV2Fuca,IV3GalNAca-nLc4-Cer + GDP (R13173, EC 2.4.1.65). Catalysed by galactoside 3(4)-fucosyltransferase 3: 104145769.
- 5alpha-Pregnane-3,20-dione <=> 5alpha-Pregnan-17alpha-ol-3,20-dione. 5alpha-Pregnane-3,20-dione + [Reduced NADPH---hemoprotein reductase] + Oxygen <=> 5alpha-Pregnan-17alpha-ol-3,20-dione + [Oxidized NADPH---hemoprotein reductase] + H2O (R13212, EC 1.14.14.19). Catalysed by steroid 17alpha-monooxygenase / 17alpha-hydroxyprogesterone deacetylase: 104138131.
- (GlcN)1 (Man)3 (EtN)2 (P)2 (protein)1 (Ino-P)1 <=> (GalNAc)1 (GlcN)1 (Man)3 (EtN)2 (P)2 (protein)1 (Ino-P)1. UDP-N-acetyl-D-galactosamine + G13046 <=> UDP + G13350 (R13390). Catalysed by post-GPI attachment to proteins factor 4: TMEM246 (104149552).
- Polyprenol <=> ditrans,polycis-Polyprenal. Polyprenol + NAD+ <=> ditrans,polycis-Polyprenal + NADH + H+ (R13402, EC 1.1.1.441). Catalysed by polyprenol dehydrogenase [NAD(P)H]: DHRSX.
- 21-Deoxycortisol <=> 11beta-Hydroxyandrost-4-ene-3,17-dione. 21-Deoxycortisol + [Reduced NADPH---hemoprotein reductase] + Oxygen <=> 11beta-Hydroxyandrost-4-ene-3,17-dione + Acetate + [Oxidized NADPH---hemoprotein reductase] + H2O (R13460, EC 1.14.14.32). Catalysed by steroid 17alpha-monooxygenase / 17alpha-hydroxyprogesterone deacetylase: 104138131.
- Acyl-[acyl-carrier protein] + Malonyl-[acyl-carrier protein] <=> 3-Oxoacyl-[acyl-carrier protein] + CO2 + Acyl-carrier protein (R02768, EC 2.3.1.179). Catalysed by 3-oxoacyl-[acyl-carrier-protein] synthase II: OXSM.

Other genes on the map
- 104146422: cytochrome b-c1 complex subunit Rieske, mitochondrial [K00411; EC 7.1.1.8]
- 104152749: cytochrome b-c1 complex subunit 1, mitochondrial [K00414]
- 104149745: cytochrome b-c1 complex subunit 2, mitochondrial [K00415]
- 104143616: cytochrome b-c1 complex subunit 6, mitochondrial [K00416]
- 104144805: cytochrome b-c1 complex subunit 7 [K00417]
- 104147006: cytochrome b-c1 complex subunit 8 [K00418]
- 104150763: cytochrome b-c1 complex subunit 10 [K00420]
- SCD (104141804): acyl-CoA desaturase [K00507; EC 1.14.19.1]
- SCD5 (104145164): stearoyl-CoA desaturase 5 [K00507; EC 1.14.19.1]
- B3GAT1 (104143521): galactosylgalactosylxylosylprotein 3-beta-glucuronosyltransferase 1 isoform X1 [K00735; EC 2.4.1.135]
- 104144278: galactosylgalactosylxylosylprotein 3-beta-glucuronosyltransferase 1-like [K00735; EC 2.4.1.135]
- ST6GAL2 (104138068): beta-galactoside alpha-2,6-sialyltransferase 2 isoform X1 [K00779; EC 2.4.3.1]
- ATP4B (104138053): potassium-transporting ATPase subunit beta [K01543; EC 7.2.2.19]
- ATP12A (104143518): potassium-transporting ATPase alpha chain 2 [K01544; EC 7.2.2.19]
- GLCE (104139215): D-glucuronyl C5-epimerase isoform X1 [K01793; EC 5.1.3.17]
- ATP5F1 (104142378): ATP synthase F(0) complex subunit B1, mitochondrial [K02127]
- ATP5G1 (104144340): ATP synthase F(0) complex subunit C1, mitochondrial isoform X1 [K02128]
- ATP5G3 (104148560): ATP synthase F(0) complex subunit C3, mitochondrial [K02128]
- ATP5J2 (104150838): ATP synthase subunit f, mitochondrial [K02130]
- ATP5J (104141611): ATP synthase-coupling factor 6, mitochondrial [K02131]
- ATP5A1 (104138531): ATP synthase subunit alpha, mitochondrial [K02132]
- ATP5B (104147450): ATP synthase subunit beta, mitochondrial [K02133; EC 7.1.2.2]
- ATP5D (104139527): ATP synthase subunit delta, mitochondrial [K02134]
- ATP5C1 (104145730): ATP synthase subunit gamma, mitochondrial isoform X1 [K02136]
- ATP5O (104139482): ATP synthase subunit O, mitochondrial [K02137]
- ATP5H (104146701): ATP synthase subunit d, mitochondrial [K02138]
- ATP5L (104141011): ATP synthase subunit g, mitochondrial [K02140]
- ATP6V1H (104143197): V-type proton ATPase subunit H [K02144]
- 104139752: V-type proton ATPase catalytic subunit A-like [K02145; EC 7.1.2.2]
- ATP6V1A (104153664): V-type proton ATPase catalytic subunit A [K02145; EC 7.1.2.2]
- ATP6V0D2 (104143935): V-type proton ATPase subunit d 2 [K02146]
- ATP6V0D1 (104145309): V-type proton ATPase subunit d 1 [K02146]
- ATP6V1B2 (104145919): V-type proton ATPase subunit B, brain isoform [K02147]
- ATP6V1C2 (104139737): V-type proton ATPase subunit C 2 isoform X1 [K02148]
- ATP6V1C1 (104148957): V-type proton ATPase subunit C 1 [K02148]
- ATP6V1D (104140237): V-type proton ATPase subunit D [K02149]
- ATP6V1E1 (104147266): V-type proton ATPase subunit E 1 [K02150]
- ATP6V1G1 (104139782): V-type proton ATPase subunit G 1 [K02152]
- ATP6V1G3 (104140841): V-type proton ATPase subunit G 3 [K02152]
- ATP6V0E1 (104142452): V-type proton ATPase subunit e 1 [K02153]
- ATP6V0A2 (104138824): V-type proton ATPase 116 kDa subunit a isoform 2 [K02154]
- ATP6V0A1 (104143584): V-type proton ATPase 116 kDa subunit a isoform 1 isoform X1 [K02154]
- ATP6V0A4 (104147334): V-type proton ATPase 116 kDa subunit a isoform 4 [K02154]
- TCIRG1 (104149120): V-type proton ATPase 116 kDa subunit a isoform 3 [K02154]
- ATP6V0C (104142249): V-type proton ATPase 16 kDa proteolipid subunit [K02155]
- 104146811: cytochrome c oxidase assembly protein COX11, mitochondrial [K02258]
- 104153694: uncharacterized protein LOC104153694 [K02260]
- 104149315: cytochrome c oxidase subunit 4 isoform 1, mitochondrial [K02263]
- 104143384: cytochrome c oxidase subunit 5A, mitochondrial [K02264]
- 104152251: cytochrome c oxidase subunit 6A2, mitochondrial [K02266]
- 104144793: cytochrome c oxidase subunit 6C [K02268]
- 104140266: cytochrome c oxidase subunit 7A-related protein, mitochondrial isoform X1 [K02270]
- 104153311: cytochrome c oxidase subunit 7A2, mitochondrial [K02270]
- 104150021: cytochrome c oxidase subunit 7C, mitochondrial [K02272]
- GNPDA2 (104143104): glucosamine-6-phosphate isomerase 2 [K02564; EC 3.5.99.6]
- 104146697: glucosamine-6-phosphate isomerase 1-like [K02564; EC 3.5.99.6]
- NDST1 (104151056): bifunctional heparan sulfate N-deacetylase/N-sulfotransferase 1 [K02576; EC 3.5.1.-, 2.8.2.8]
- NDST2 (104141765): bifunctional heparan sulfate N-deacetylase/N-sulfotransferase 2 [K02577; EC 3.5.1.-, 2.8.2.8]
- NDST3 (104144068): bifunctional heparan sulfate N-deacetylase/N-sulfotransferase 3 isoform X1 [K02578; EC 3.5.1.-, 2.8.2.8]
- NDST4 (104138034): bifunctional heparan sulfate N-deacetylase/N-sulfotransferase 4 [K02579; EC 3.5.1.-, 2.8.2.8]
- SLC33A1 (104140041): acetyl-coenzyme A transporter 1 [K03372; EC 2.3.1.-]
- ATP6V0B (104147967): V-type proton ATPase 21 kDa proteolipid subunit [K03661]
- ATP6AP1 (104152141): V-type proton ATPase subunit S1 isoform X1 [K03662]
- ST3GAL6 (104144244): type 2 lactosamine alpha-2,3-sialyltransferase isoform X1 [K03792; EC 2.4.3.6]
- NDUFS4 (104146841): NADH dehydrogenase [ubiquinone] iron-sulfur protein 4, mitochondrial isoform X1 [K03937]
- NDUFS6 (104145279): NADH dehydrogenase [ubiquinone] iron-sulfur protein 6, mitochondrial [K03939]
- NDUFV3 (104147111): NADH dehydrogenase [ubiquinone] flavoprotein 3, mitochondrial [K03944]
- NDUFA2 (104150493): NADH dehydrogenase [ubiquinone] 1 alpha subcomplex subunit 2 [K03946]
- NDUFA4 (104147916): NADH dehydrogenase [ubiquinone] 1 alpha subcomplex subunit 4 [K03948]
- NDUFA5 (104152142): NADH dehydrogenase [ubiquinone] 1 alpha subcomplex subunit 5 [K03949]
- NDUFA6 (104137973): NADH dehydrogenase [ubiquinone] 1 alpha subcomplex subunit 6 [K03950]
- NDUFA7 (104140887): NADH dehydrogenase [ubiquinone] 1 alpha subcomplex subunit 7 [K03951]
- NDUFA8 (104153814): NADH dehydrogenase [ubiquinone] 1 alpha subcomplex subunit 8 [K03952]
- NDUFA9 (104144407): NADH dehydrogenase [ubiquinone] 1 alpha subcomplex subunit 9, mitochondrial isoform X1 [K03953]
- NDUFA10 (104141655): NADH dehydrogenase [ubiquinone] 1 alpha subcomplex subunit 10, mitochondrial [K03954]
- NDUFA11 (104142030): NADH dehydrogenase [ubiquinone] 1 alpha subcomplex subunit 11 [K03956]
- NDUFB1 (104153775): NADH dehydrogenase [ubiquinone] 1 beta subcomplex subunit 1 [K03957]
- NDUFB3 (104150172): NADH dehydrogenase [ubiquinone] 1 beta subcomplex subunit 3 [K03959]
- NDUFB4 (104153691): NADH dehydrogenase [ubiquinone] 1 beta subcomplex subunit 4 [K03960]
- NDUFB5 (104149957): NADH dehydrogenase [ubiquinone] 1 beta subcomplex subunit 5, mitochondrial [K03961]
- NDUFB8 (104141799): NADH dehydrogenase [ubiquinone] 1 beta subcomplex subunit 8, mitochondrial [K03964]
- NDUFB9 (104144657): NADH dehydrogenase [ubiquinone] 1 beta subcomplex subunit 9 [K03965]
- NDUFB10 (104138424): NADH dehydrogenase [ubiquinone] 1 beta subcomplex subunit 10 [K03966]
- NDUFC2 (104142594): NADH dehydrogenase [ubiquinone] 1 subunit C2 [K03968]
- PIGK (104141470): LOW QUALITY PROTEIN: GPI-anchor transamidase [K05290]
- PIGT (104141740): GPI transamidase component PIG-T [K05292]
- PIGU (104146955): phosphatidylinositol glycan anchor biosynthesis class U protein [K05293]
- 104142641: cytochrome c-like [K08738]
- 104145105: cytochrome c [K08738]
- B4GALNT3 (104147385): beta-1,4-N-acetylgalactosaminyltransferase 3 [K09656; EC 2.4.1.244]
- B4GALNT4 (104149792): LOW QUALITY PROTEIN: N-acetyl-beta-glucosaminyl-glycoprotein 4-beta-N-acetylgalactosaminyltransferase 1 [K09657; EC 2.4.1.244]
- CHST8 (104146384): carbohydrate sulfotransferase 8 isoform X1 [K09672; EC 2.8.2.-]
- CHST9 (104139068): carbohydrate sulfotransferase 9 [K09673; EC 2.8.2.-]
- CHST10 (104138646): carbohydrate sulfotransferase 10 [K09674; EC 2.8.2.-]
- 104139316: fatty acid desaturase 1-like isoform X1 [K10224; EC 1.14.19.44]
- 104139318: fatty acid desaturase 1-like [K10224; EC 1.14.19.44]
- NDUFA12 (104143872): NADH dehydrogenase [ubiquinone] 1 alpha subcomplex subunit 12 [K11352]
